A KEGG organism pathway
Organism: Marinobacter sp. Arc7-DN-1 (Prokaryotes > Bacteria > other Gammaproteobacteria > Marinobacter)
Projected from a reference pathway through KEGG orthologs, so not all of it need apply to this organism.

## Reaction sequence 1
1. L-Serine <=> O-Acetyl-L-serine. L-Serine + Acetyl-CoA <=> O-Acetyl-L-serine + CoA (R00586, EC 2.3.1.30). Catalysed by serine O-acetyltransferase: cysE (D0851_00775).
2. O-Acetyl-L-serine + Hydrogen sulfide => L-Cysteine. O-Acetyl-L-serine + Hydrogen sulfide <=> L-Cysteine + Acetate (R00897, EC 2.5.1.47). Catalysed by cysteine synthase: cysK (D0851_11255), D0851_11800.

## Reaction sequence 2 (genes listed for only part of it)
1. L-Methionine => S-Adenosyl-L-methionine. Orthophosphate + Diphosphate + S-Adenosyl-L-methionine <=> ATP + L-Methionine + H2O (R00177, EC 2.5.1.6). Catalysed by S-adenosylmethionine synthetase: D0851_07925.
2. S-Adenosyl-L-methionine => S-Adenosylmethioninamine. S-Adenosyl-L-methionine + H+ <=> S-Adenosylmethioninamine + CO2 (R00178, EC 4.1.1.50). Catalysed by S-adenosylmethionine decarboxylase: speD (D0851_10550).
3. S-Adenosylmethioninamine => 5'-Methylthioadenosine. S-Adenosylmethioninamine + Putrescine <=> 5'-Methylthioadenosine + Spermidine (R01920, EC 2.5.1.16). Catalysed by spermidine synthase: D0851_11935, D0851_15060.
4. 5'-Methylthioadenosine => 5-Methylthio-D-ribose. Reaction R01401. No gene is listed for this step.
5. 5-Methylthio-D-ribose => S-Methyl-5-thio-D-ribose 1-phosphate. Reaction R04143. No gene is listed for this step.
* Alternative to steps 4-5: 5'-Methylthioadenosine => S-Methyl-5-thio-D-ribose 1-phosphate. 5'-Methylthioadenosine + Orthophosphate <=> Adenine + S-Methyl-5-thio-D-ribose 1-phosphate (R01402, EC 2.4.2.28). Catalysed by purine-nucleoside/S-methyl-5'-thioadenosine phosphorylase / adenosine deaminase: pgeF (D0851_16430).
6. S-Methyl-5-thio-D-ribose 1-phosphate <=> S-Methyl-5-thio-D-ribulose 1-phosphate (R04420, EC 5.3.1.23). Catalysed by methylthioribose-1-phosphate isomerase: mtnA (D0851_19545).
7. S-Methyl-5-thio-D-ribulose 1-phosphate => 2,3-Diketo-5-methylthiopentyl-1-phosphate. S-Methyl-5-thio-D-ribulose 1-phosphate <=> 2,3-Diketo-5-methylthiopentyl-1-phosphate + H2O (R07392, EC 4.2.1.109). Catalysed by methylthioribulose-1-phosphate dehydratase: D0851_19740.
8. 2,3-Diketo-5-methylthiopentyl-1-phosphate => 2-Hydroxy-3-keto-5-methylthiopentenyl-1-phosphate. Reaction R07393. No gene is listed for this step.
9. 2-Hydroxy-3-keto-5-methylthiopentenyl-1-phosphate => 1,2-Dihydroxy-5-(methylthio)pent-1-en-3-one. Reaction R07394. No gene is listed for this step.
* Alternative to steps 8-9: 2,3-Diketo-5-methylthiopentyl-1-phosphate => 1,2-Dihydroxy-5-(methylthio)pent-1-en-3-one. 2,3-Diketo-5-methylthiopentyl-1-phosphate + H2O <=> 1,2-Dihydroxy-5-(methylthio)pent-1-en-3-one + Orthophosphate (R07395, EC 3.1.3.77). Catalysed by enolase-phosphatase E1: mtnC (D0851_19750).
10. 1,2-Dihydroxy-5-(methylthio)pent-1-en-3-one => 4-Methylthio-2-oxobutanoic acid. 1,2-Dihydroxy-5-(methylthio)pent-1-en-3-one + Oxygen <=> 4-Methylthio-2-oxobutanoic acid + Formate (R07364, EC 1.13.11.54). Catalysed by 1,2-dihydroxy-3-keto-5-methylthiopentene dioxygenase: D0851_19745.
11. 4-Methylthio-2-oxobutanoic acid => L-Methionine. Reaction R07396 or R12507. No gene is listed for this step.

## Reaction sequence 3 (genes listed for only part of it)
1. L-Aspartate => 4-Phospho-L-aspartate. ATP + L-Aspartate <=> ADP + 4-Phospho-L-aspartate (R00480, EC 2.7.2.4). Catalysed by aspartate kinase: D0851_11650, D0851_20025.
2. 4-Phospho-L-aspartate => L-Aspartate 4-semialdehyde. L-Aspartate 4-semialdehyde + Orthophosphate + NADP+ <=> 4-Phospho-L-aspartate + NADPH + H+ (R02291, EC 1.2.1.11). Catalysed by aspartate-semialdehyde dehydrogenase: asd (D0851_02660).
3. L-Aspartate 4-semialdehyde <=> L-Homoserine. L-Homoserine + NAD+ <=> L-Aspartate 4-semialdehyde + NADH + H+ (R01773, EC 1.1.1.3). Catalysed by homoserine dehydrogenase: D0851_17585. Alternatively: L-Homoserine + NADP+ <=> L-Aspartate 4-semialdehyde + NADPH + H+ (R01775, EC 1.1.1.3). Catalysed by homoserine dehydrogenase: D0851_17585.
4. L-Homoserine <=> O-Succinyl-L-homoserine. Succinyl-CoA + L-Homoserine <=> CoA + O-Succinyl-L-homoserine (R01777, EC 2.3.1.46). Catalysed by homoserine O-acetyltransferase/O-succinyltransferase: D0851_15115.
5. O-Succinyl-L-homoserine => L-Cystathionine. Reaction R03260. No gene is listed for this step.
6. From the product of step 3: L-Homoserine => O-Phospho-L-homoserine. Reaction R01771. No gene is listed for this step.
7. O-Phospho-L-homoserine => L-Cystathionine. Reaction R13363. No gene is listed for this step.
8. L-Cystathionine => L-Homocysteine. L-Cystathionine + H2O <=> L-Homocysteine + Ammonia + Pyruvate (R01286, EC 4.4.1.13). Catalysed by cysteine-S-conjugate beta-lyase: D0851_13060.
9. L-Homocysteine => L-Methionine. 5-Methyltetrahydrofolate + L-Homocysteine <=> Tetrahydrofolate + L-Methionine (R00946, EC 2.1.1.13). Catalysed by 5-methyltetrahydrofolate--homocysteine methyltransferase: D0851_02475. Alternatively: 5-Methyltetrahydropteroyltri-L-glutamate + L-Homocysteine <=> Tetrahydropteroyltri-L-glutamate + L-Methionine (R04405, EC 2.1.1.14). Catalysed by 5-methyltetrahydropteroyltriglutamate--homocysteine methyltransferase: D0851_16080.

## Reaction sequence 4 (genes listed for only part of it)
1. L-Methionine => S-Adenosyl-L-methionine. Reaction R00177 (D0851_07925), as in step 1 of reaction sequence 2.
2. S-Adenosyl-L-methionine => S-Adenosyl-L-homocysteine. S-Adenosyl-L-methionine + DNA cytosine <=> S-Adenosyl-L-homocysteine + 5-Methylcytosine in DNA (R04858, EC 2.1.1.37). Catalysed by DNA (cytosine-5)-methyltransferase 1: D0851_07705.
3. S-Adenosyl-L-homocysteine => L-Homocysteine. S-Adenosyl-L-homocysteine + H2O <=> Adenosine + L-Homocysteine (R00192, EC 3.13.2.1). Catalysed by adenosylhomocysteinase: D0851_07930.
4. L-Serine + L-Homocysteine => L-Cystathionine. Reaction R01290. No gene is listed for this step.

## Further reactions
* Methanethiol => L-Methionine. O-Acetyl-L-homoserine + Methanethiol <=> L-Methionine + Acetate (R00651, EC 2.5.1.49). Catalysed by O-acetylhomoserine (thiol)-lyase: D0851_17250.
* 5'-Methylthioadenosine => 5'-S-Methyl-5'-thioinosine. 5'-Methylthioadenosine + H2O <=> 5'-S-Methyl-5'-thioinosine + Ammonia (R09660, EC 3.5.4.31). Catalysed by 5-methylthioadenosine/S-adenosylhomocysteine deaminase: D0851_19540.
* 5'-S-Methyl-5'-thioinosine => S-Methyl-5-thio-D-ribose 1-phosphate. 5'-S-Methyl-5'-thioinosine + Orthophosphate <=> Hypoxanthine + S-Methyl-5-thio-D-ribose 1-phosphate (R09668, EC 2.4.2.44). Catalysed by 5'-methylthioinosine phosphorylase: D0851_04540.
* 1,2-Dihydroxy-5-(methylthio)pent-1-en-3-one => 3-(Methylthio)propanoate. 1,2-Dihydroxy-5-(methylthio)pent-1-en-3-one + Oxygen <=> 3-(Methylthio)propanoate + Formate + CO (R07363, EC 1.13.11.53). Catalysed by 1,2-dihydroxy-3-keto-5-methylthiopentene dioxygenase: D0851_19745.
* S-Inosyl-L-homocysteine => S-Adenosyl-L-homocysteine. S-Adenosyl-L-homocysteine + H2O <=> S-Inosyl-L-homocysteine + Ammonia (R00193, EC 3.5.4.28). Catalysed by 5-methylthioadenosine/S-adenosylhomocysteine deaminase: D0851_19540.
* L-Homoserine => O-Acetyl-L-homoserine. Acetyl-CoA + L-Homoserine <=> CoA + O-Acetyl-L-homoserine (R01776, EC 2.3.1.31). Catalysed by homoserine O-acetyltransferase/O-succinyltransferase: D0851_15115.
* O-Acetyl-L-homoserine => L-Homocysteine. O-Acetyl-L-homoserine + Hydrogen sulfide <=> L-Homocysteine + Acetate (R01287, EC 2.5.1.49). Catalysed by O-acetylhomoserine (thiol)-lyase: D0851_17250.
* O-Acetyl-L-homoserine => L-Homocysteine. O-Acetyl-L-homoserine + Thiosulfate + Thioredoxin + H+ <=> L-Homocysteine + Sulfite + Thioredoxin disulfide + Acetate (R02026). Catalysed by O-acetylhomoserine (thiol)-lyase: D0851_17250.
* 2-Oxobutanoate <=> (S)-2-Aminobutanoate. (S)-2-Aminobutanoate + 2-Oxoglutarate <=> 2-Oxobutanoate + L-Glutamate (R10991, EC 2.6.1.42). Catalysed by branched-chain amino acid aminotransferase: D0851_15965.
* (S)-2-Aminobutanoate => gamma-L-Glutamyl-L-2-aminobutyrate. ATP + L-Glutamate + (S)-2-Aminobutanoate <=> ADP + Orthophosphate + gamma-L-Glutamyl-L-2-aminobutyrate (R10993, EC 6.3.2.2). Catalysed by glutamate---cysteine ligase: D0851_14775.
* O-Succinyl-L-homoserine => L-Homocysteine. O-Succinyl-L-homoserine + Hydrogen sulfide <=> L-Homocysteine + Succinate (R01288, EC 2.5.1.-). Catalysed by O-succinylhomoserine sulfhydrylase: D0851_02605.
* L-Cysteine <=> Pyruvate. L-Cysteine + H2O <=> Hydrogen sulfide + Pyruvate + Ammonia (R00782, EC 4.4.1.13). Catalysed by cysteine-S-conjugate beta-lyase: D0851_13060.
* 3-Sulfino-L-alanine => 3-Sulfinylpyruvate. 3-Sulfino-L-alanine + 2-Oxoglutarate <=> 3-Sulfinylpyruvate + L-Glutamate (R02619, EC 2.6.1.1). Catalysed by aspartate aminotransferase: D0851_00300, D0851_10370.
* Mercaptopyruvate => Pyruvate. Mercaptopyruvate + Thioredoxin <=> Hydrogen sulfide + Pyruvate + Thioredoxin disulfide (R03105, EC 2.8.1.2). Catalysed by thiosulfate/3-mercaptopyruvate sulfurtransferase: D0851_11880.
* L-Cysteine <=> Mercaptopyruvate. L-Cysteine + 2-Oxoglutarate <=> Mercaptopyruvate + Glutamate (R00896, EC 2.6.1.1). Catalysed by aspartate aminotransferase: D0851_00300, D0851_10370.
* L-Cysteate <=> 3-Sulfopyruvate. L-Cysteate + 2-Oxoglutarate <=> 3-Sulfopyruvate + L-Glutamate (R02433, EC 2.6.1.1). Catalysed by aspartate aminotransferase: D0851_00300, D0851_10370.
* L-Cystine => Thiocysteine. L-Cystine + H2O <=> Pyruvate + Ammonia + Thiocysteine (R02408, EC 4.4.1.13). Catalysed by cysteine-S-conjugate beta-lyase: D0851_13060.
* L-Serine => Dehydroalanine. L-Serine <=> Dehydroalanine + H2O (R00590, EC 4.3.1.17). Catalysed by L-serine dehydratase: D0851_07145.
* O-Phospho-L-serine <=> 3-Phosphonooxypyruvate. O-Phospho-L-serine + 2-Oxoglutarate <=> 3-Phosphonooxypyruvate + L-Glutamate (R04173, EC 2.6.1.52). Catalysed by phosphoserine aminotransferase: D0851_00245, D0851_08195.
* 3-Phosphonooxypyruvate <=> 3-Phospho-D-glycerate. 3-Phospho-D-glycerate + NAD+ <=> 3-Phosphonooxypyruvate + NADH + H+ (R01513, EC 1.1.1.95). Catalysed by D-3-phosphoglycerate dehydrogenase / 2-oxoglutarate reductase: D0851_06305.
* O-Phospho-L-serine => L-Cysteine. O-Phospho-L-serine + Hydrogen sulfide <=> L-Cysteine + Orthophosphate (R07274, EC 2.5.1.47). Catalysed by cysteine synthase: cysK, D0851_11800.
* O-Acetyl-L-serine => S-Sulfo-L-cysteine. O-Acetyl-L-serine + Thiosulfate <=> S-Sulfo-L-cysteine + Acetate (R03132, EC 2.5.1.144). Catalysed by S-sulfo-L-cysteine synthase (O-acetyl-L-serine-dependent): cysM (D0851_17710).

The pathway described above: Cysteine and methionine metabolism - Marinobacter sp. Arc7-DN-1
KEGG pathway mara00270
Class: Metabolism > Amino acid metabolism

Cysteine and methionine are sulfur-containing amino acids. Cysteine is synthesized from serine through different pathways in different organism groups. In bacteria and plants, cysteine is converted from serine (via acetylserine) by transfer of hydrogen sulfide. In animals, methionine-derived homocysteine is used as sulfur source and its condensation product with serine (cystathionine) is converted to cysteine. Cysteine is metabolized to pyruvate in multiple routes. Methionine is an essential amino acid, which animals cannot synthesize. In bacteria and plants, methionine is synthesized from aspartate. S-Adenosylmethionine (SAM), synthesized from methionine and ATP, is a methyl group donor in many important transfer reactions including DNA methylation for regulation of gene expression. SAM may also be used to regenerate methionine in the methionine salvage pathway.

## Modules complete in this genome
* Cysteine biosynthesis, serine => cysteine (M00021)
